A KEGG organism pathway
Organism: Sphingobacterium sp. R2 (Prokaryotes > Bacteria > Bacteroidota > Sphingobacterium)
The steps and any description are KEGG's general ones. This genome's genes are matched to them by orthology.
Only part of this genome's gene assignments is listed here.

Genes:
  dnaK (VXM68_03395): molecular chaperone DnaK [K04043]
  groL (VXM68_07300): chaperonin GroEL [K04077; EC 5.6.1.7]

This pathway is Integrated stress response (ISR) signaling pathway - Sphingobacterium sp. R2.
KEGG pathway sprz04156
Class: Cellular Processes > Cell growth and death
